L-arginine biosynthesis I (via L-ornithine) in an organism or community that the file does not name
Subsystem of GCA_000828055.2 (dienerlab/2026_strain_course), a genome-scale metabolic model of an organism or community that the file does not name. It holds 11 reactions and 17 genes.

- H2O + 2 ATP + L-Glutamine + H2CO3 → Phosphate + 2 H+ + 2 ADP + L-Glutamate + Carbamoylphosphate in the cytosol. hydrogen-carbonate:L-glutamine amido-ligase (ADP-forming, carbamate-phosphorylating) (EC 6.3.5.5), encoded by CP010523_2_4339 and CP010523_2_4340. KEGG R00575; MetaNetX MNXR96485.
- L-Glutamate + Acetyl-CoA → H+ + CoA + N-Acetyl-L-glutamate in the cytosol. Acetyl-CoA:L-glutamate N-acetyltransferase (EC 2.3.1.1), encoded by CP010523_2_4965 or CP010523_2_885. KEGG R00259; MetaNetX MNXR95259.
- ATP + N-Acetyl-L-glutamate ⇌ ADP + n-acetylglutamyl-phosphate in the cytosol. ATP:N-acetyl-L-glutamate 5-phosphotransferase (EC 2.7.2.8), encoded by CP010523_2_4966. KEGG R02649; MetaNetX MNXR95256.
- Phosphate + NADP + 2-Acetamido-5-oxopentanoate ⇌ H+ + NADPH + n-acetylglutamyl-phosphate in the cytosol. N-acetyl-L-glutamate-5-semialdehyde:NADP+ 5-oxidoreductase (phosphrylating) (EC 1.2.1.38), encoded by CP010523_2_4967. KEGG R03443; MetaNetX MNXR95530.
- 2-Oxoglutarate + N-Acetylornithine ⇌ L-Glutamate + 2-Acetamido-5-oxopentanoate in the cytosol. N2-Acetyl-L-ornithine:2-oxoglutarate aminotransferase (EC 2.6.1.11), encoded by CP010523_2_2413 or CP010523_2_2759 or CP010523_2_3057 or CP010523_2_3099 or CP010523_2_365 or CP010523_2_3795 or CP010523_2_4124. KEGG R02283; MetaNetX MNXR95388.
- Carbamoylphosphate + Ornithine → Phosphate + H+ + Citrulline in the cytosol. Carbamoyl-phosphate:L-ornithine carbamoyltransferase (EC 2.1.3.3), encoded by CP010523_2_4586. KEGG R01398; MetaNetX MNXR102137.
- ATP + L-Aspartate + Citrulline → PPi + 2 H+ + AMP + L-Argininosuccinate in the cytosol. L-Citrulline:L-aspartate ligase (AMP-forming) (EC 6.3.4.5), encoded by CP010523_2_524. MetaNetX MNXR95949.
- L-Argininosuccinate ⇌ Fumarate + L-Arginine in the cytosol. 2-(Nomega-L-arginino)succinate arginine-lyase (fumarate-forming) (EC 4.3.2.1), encoded by CP010523_2_4965. MetaNetX MNXR95948.
- H2O + N-Acetyl-L-citrulline ⇌ Acetate + Citrulline in the cytosol. N-acetyl-L-citrulline amidohydrolase (EC 3.5.1.16), encoded by CP010523_2_2796 or CP010523_2_4968.
- H2O + N-Acetylornithine ⇌ Acetate + Ornithine in the cytosol. N2-Acetyl-L-ornithine amidohydrolase (EC 3.5.1.16), encoded by CP010523_2_2796 or CP010523_2_4968. KEGG R00669; MetaNetX MNXR95377.
- NH3 + 2 ATP + H2CO3 → Phosphate + 2 H+ + 2 ADP + Carbamoylphosphate in the cytosol. rxn07456 (EC 6.3.5.5), encoded by CP010523_2_4339 and CP010523_2_4340. KEGG R07641; MetaNetX MNXR96486.